One subsystem of 195.3313 (emmamglass/PATHGENN), a genome-scale metabolic model of Campylobacter coli: 38 reactions and 13 genes.
The model file names no subsystems; reactions are grouped by the subsystem or pathway that their identifiers have in BiGG, VMH, KEGG or MetaCyc, so a group may be only a fragment of its pathway.
Gene identifiers with a prefix, such as bpf:BpOF4_13425, appear to be sequence matches in KEGG and can belong to other species.

- R-3-hydroxypalmitoyl-acyl-carrierprotein- + NADP + 2 H+ <-> NADPH + 3-oxohexadecanoyl-acp in the cytosol. (3R)-3-Hydroxypalmitoyl-[acyl-carrier-protein]:NADP+ oxidoreductase (EC 1.1.1.100, 2.3.1.85, 2.3.1.86), encoded by bpf:BpOF4_13425 or ccol:BN865_08040c or ccc:G157_06470 or pmx:PERMA_1399 or dwd:DSCW_59070.
- Myristoyl-ACP + Malonyl-acyl-carrierprotein- <-> 3-oxohexadecanoyl-acp + CO2 + ACP in the cytosol. 3-oxoacyl-[acyl-carrier-protein] synthase (EC 2.3.1.179, 2.3.1.180, 2.3.1.41), encoded by ccc:G157_06450.
- Malonyl-CoA + ACP + H+ <-> Malonyl-acyl-carrierprotein- + CoA in the cytosol. FabD (EC 2.3.1.39, 2.3.1.85, 2.3.1.86), encoded by ccc:G157_08110.
- Butyryl-ACP + Malonyl-acyl-carrierprotein- <-> 3-Oxohexanoyl-[acp] + CO2 + ACP in the cytosol. 3-oxo-hexanoyl-[acyl-carrier protein] synthase (EC 2.3.1.179, 2.3.1.180, 2.3.1.41), encoded by ccc:G157_06450.
- D-3-Hydroxyhexanoyl-[acp] + NADP <-> NADPH + 3-Oxohexanoyl-[acp] in the cytosol. 3-Hydroxyhexanoyl-[Acyl-Carrier Protein] Reductase (EC 1.1.1.100, 2.3.1.85, 2.3.1.86), encoded by bpf:BpOF4_13425 or ccol:BN865_08040c or ccc:G157_06470 or pmx:PERMA_1399 or dwd:DSCW_59070.
- Octanoyl-ACP + Malonyl-acyl-carrierprotein- <-> 3-oxodecanoyl-acp + CO2 + ACP in the cytosol. 3-oxo-decanoyl-[acyl-carrier protein] synthase (EC 2.3.1.179, 2.3.1.180, 2.3.1.41), encoded by ccc:G157_06450.
- (R)-3-Hydroxydecanoyl-[acyl-carrier protein] + NADP <-> NADPH + H+ + 3-oxodecanoyl-acp in the cytosol. (3R)-3-Hydroxydecanoyl-[acyl-carrier-protein]:NADP+ oxidoreductase (EC 1.1.1.100, 2.3.1.85, 2.3.1.86), encoded by bpf:BpOF4_13425 or ccol:BN865_08040c or ccc:G157_06470 or pmx:PERMA_1399 or dwd:DSCW_59070.
- Dodecanoyl-ACP + Malonyl-acyl-carrierprotein- <-> 3-oxotetradecanoyl-acp + CO2 + ACP in the cytosol. Beta-Ketoacyl-Acp Synthetase (EC 2.3.1.179, 2.3.1.180, 2.3.1.41), encoded by ccc:G157_06450.
- NADP + HMA <-> NADPH + 3-oxotetradecanoyl-acp in the cytosol. 3-Oxo-Meristoyl-[Acyl-Carrier Protein] Reductase (EC 1.1.1.100, 2.3.1.85, 2.3.1.86), encoded by bpf:BpOF4_13425 or ccol:BN865_08040c or ccc:G157_06470 or pmx:PERMA_1399 or dwd:DSCW_59070.
- Hexanoyl-ACP + H+ + Malonyl-acyl-carrierprotein- <-> 3-oxooctanoyl-acp + CO2 + ACP in the cytosol. 3-oxo-octanoyl-[acyl-carrier protein] synthase (EC 2.3.1.179, 2.3.1.180, 2.3.1.41), encoded by ccc:G157_06450.
- (R)-3-Hydroxyoctanoyl-[acyl-carrier protein] + NADP <-> NADPH + H+ + 3-oxooctanoyl-acp in the cytosol. (3R)-3-Hydroxyoctanoyl-[acyl-carrier-protein]:NADP+ oxidoreductase (EC 1.1.1.100, 2.3.1.85, 2.3.1.86), encoded by bpf:BpOF4_13425 or ccol:BN865_08040c or ccc:G157_06470 or pmx:PERMA_1399 or dwd:DSCW_59070.
- Acetyl-ACP + Malonyl-acyl-carrierprotein- <-> Acetoacetyl-ACP + CO2 + ACP in the cytosol. Acetoacetyl-[Acyl-Carrier Protein] Synthase (EC 2.3.1.179, 2.3.1.180, 2.3.1.41), encoded by ccc:G157_06450.
- (R)-3-Hydroxybutanoyl-[acyl-carrier protein] + NADP <-> NADPH + Acetoacetyl-ACP in the cytosol. (3R)-3-Hydroxybutanoyl-[acyl-carrier protein]:NADP+ oxidoreductase (EC 1.1.1.100, 2.3.1.85, 2.3.1.86), encoded by bpf:BpOF4_13425 or ccol:BN865_08040c or ccc:G157_06470 or pmx:PERMA_1399 or dwd:DSCW_59070.
- Decanoyl-ACP + Malonyl-acyl-carrierprotein- <-> 3-oxododecanoyl-acp + CO2 + ACP in the cytosol. 3-oxo-dodecanoyl-[acyl-carrier protein] synthase (EC 2.3.1.179, 2.3.1.180, 2.3.1.41), encoded by ccc:G157_06450.
- D-3-Hydroxydodecanoyl-[acp] + NADP <-> NADPH + 3-oxododecanoyl-acp in the cytosol. 3-Oxo-Dodecanoyl-[Acyl-Carrier Protein] Reductase (EC 1.1.1.100, 2.3.1.85, 2.3.1.86), encoded by bpf:BpOF4_13425 or ccol:BN865_08040c or ccc:G157_06470 or pmx:PERMA_1399 or dwd:DSCW_59070.
- hexadecanoyl-acp + H+ + Malonyl-acyl-carrierprotein- <-> 3-Oxostearoyl-[acp] + CO2 + ACP in the cytosol. 3-Oxoacyl-[Acyl-Carrier-Protein] Synthase Homolog (EC 2.3.1.-, 2.3.1.179, 2.3.1.41), encoded by ccc:G157_06450.
- ATP + Acetyl-CoA + H2CO3 -> ADP + Phosphate + H+ + Malonyl-CoA in the cytosol. ACCOACr (EC 6.4.1.2), encoded by ccc:G157_06445 or ccc:G157_08050 or ccc:G157_02370 or ccc:G157_02365.
- (R)-3-Hydroxyoctanoyl-[acyl-carrier protein] <-> (2E)-Octenoyl-[acp] + H2O in the cytosol. Fatty-Acid Synthase (EC 2.3.1.85, 2.3.1.86, 4.2.1.58), encoded by ccc:G157_07380.
- NADPH + H+ + (2E)-Octenoyl-[acp] <-> NADP + Octanoyl-ACP in the cytosol. Enoyl-[Acyl-Carrier-Protein] Reductase (Nadph) (N-C8:0) (EC 1.3.1.10, 1.3.1.39, 2.3.1.85), encoded by ccq:N149_1361.
- NAD + Octanoyl-ACP <-> NADH + H+ + (2E)-Octenoyl-[acp] in the cytosol. Trans Oct-2-Enoyl-[Acp] Reductase (EC 1.3.1.9, 2.3.1.86), encoded by ccq:N149_1361.
- D-3-Hydroxyhexanoyl-[acp] <-> (2E)-Hexenoyl-[acp] + H2O in the cytosol. Fatty-Acid Synthase (EC 2.3.1.85, 2.3.1.86, 4.2.1.58), encoded by ccc:G157_07380.
- NADPH + H+ + (2E)-Hexenoyl-[acp] <-> NADP + Hexanoyl-ACP in the cytosol. Enoyl-[Acyl-Carrier-Protein] Reductase (Nadph) (N-C6:0) (EC 1.3.1.10, 1.3.1.39, 2.3.1.85), encoded by ccq:N149_1361.
- NAD + Hexanoyl-ACP <-> NADH + H+ + (2E)-Hexenoyl-[acp] in the cytosol. Trans Hex-2-Enoyl-[Acp]-Reductase (EC 1.3.1.9, 2.3.1.86), encoded by ccq:N149_1361.
- (R)-3-Hydroxydecanoyl-[acyl-carrier protein] <-> (2E)-Decenoyl-[acp] + H2O + H+ in the cytosol. Fatty-Acid Synthase (EC 2.3.1.85, 2.3.1.86, 4.2.1.58), encoded by ccc:G157_07380.
- NAD + Decanoyl-ACP <-> NADH + 2 H+ + (2E)-Decenoyl-[acp] in the cytosol. 2enoyl-acp reductase (c10:0) (EC 1.3.1.9, 2.3.1.86), encoded by ccq:N149_1361.
- NADPH + 2 H+ + (2E)-Decenoyl-[acp] <-> NADP + Decanoyl-ACP in the cytosol. Enoyl-[Acyl-Carrier-Protein] Reductase (Nadph) (N-C10:0) (EC 1.3.1.10, 2.3.1.85), encoded by ccq:N149_1361.
- (R)-3-Hydroxybutanoyl-[acyl-carrier protein] <-> But-2-enoyl-[acyl-carrier protein] + H2O in the cytosol. Crotonoyl-[Acyl-Carrier-Protein] Hydratase (EC 4.2.1.58), encoded by ccc:G157_07380.
- NAD + Butyryl-ACP <-> NADH + 2 H+ + But-2-enoyl-[acyl-carrier protein] in the cytosol. 2enoyl-acp reductase (c4:0) (EC 1.3.1.9, 2.3.1.86), encoded by ccq:N149_1361.
- NADPH + 2 H+ + But-2-enoyl-[acyl-carrier protein] <-> NADP + Butyryl-ACP in the cytosol. Enoyl-[Acyl-Carrier-Protein] Reductase (Nadph) (N-C4:0) (EC 1.3.1.10), encoded by ccq:N149_1361.
- D-3-Hydroxydodecanoyl-[acp] <-> (2E)-Dodecenoyl-[acp] + H2O in the cytosol. Fatty-Acid Synthase (EC 2.3.1.85, 2.3.1.86, 4.2.1.58), encoded by ccc:G157_07380.
- NAD + Dodecanoyl-ACP <-> NADH + 2 H+ + (2E)-Dodecenoyl-[acp] in the cytosol. Trans Dodec-2-Enoyl-[Acp] Reductase (EC 1.3.1.9, 2.3.1.86), encoded by ccq:N149_1361.
- NADPH + 2 H+ + (2E)-Dodecenoyl-[acp] <-> NADP + Dodecanoyl-ACP in the cytosol. Enoyl-[Acyl-Carrier-Protein] Reductase (Nadph) (N-C12:0) (EC 1.3.1.10, 1.3.1.39, 2.3.1.85), encoded by ccq:N149_1361.
- HMA <-> (2E)-Tetradecenoyl-[acp] + H2O in the cytosol. Fatty-Acid Synthase (EC 2.3.1.85, 2.3.1.86, 4.2.1.59), encoded by ccc:G157_07380.
- NAD + Myristoyl-ACP <-> NADH + 2 H+ + (2E)-Tetradecenoyl-[acp] in the cytosol. C-acyltransferase(decarboxylating, oxoacyl- and enoyl-reducing) (EC 1.3.1.9, 2.3.1.86), encoded by ccq:N149_1361.
- NADP + Myristoyl-ACP <-> NADPH + 2 H+ + (2E)-Tetradecenoyl-[acp] in the cytosol. C-acyltransferase(decarboxylating, oxoacyl- and enoyl-reducing and (EC 1.3.1.10, 2.3.1.85), encoded by ccq:N149_1361.
- 2 H+ + R-3-hydroxypalmitoyl-acyl-carrierprotein- <-> (2E)-Hexadecenoyl-[acp] + H2O in the cytosol. Fatty-Acid Synthase (EC 2.3.1.85, 2.3.1.86, 4.2.1.61), encoded by ccc:G157_07380.
- NADPH + H+ + (2E)-Hexadecenoyl-[acp] <-> NADP + hexadecanoyl-acp in the cytosol. Hexadecanoyl-[Acyl-Carrier Protein:Malonyl-Coa (EC 1.3.1.10, 2.3.1.85), encoded by ccq:N149_1361.
- NAD + hexadecanoyl-acp <-> NADH + H+ + (2E)-Hexadecenoyl-[acp] in the cytosol. 2enoyl-acp reductase (c16:0) (EC 1.3.1.9, 2.3.1.86), encoded by ccq:N149_1361.

Subsystem: Fatty acid biosynthesis